Transport in an organism or community that the file does not name
Subsystem of BbovisT2Bo (maureencarey/paradigm), a genome-scale metabolic model of an organism or community that the file does not name. It holds 94 reactions and 26 genes.
The model file names no subsystems; reactions are grouped by the subsystem or pathway that their identifiers have in BiGG, VMH, KEGG or MetaCyc, so a group may be only a fragment of its pathway.

1. Inositol transport in via proton symport (INSTt2)
   H+ [extracellular space] + Myo-Inositol [extracellular space] => H+ [cytosol] + Myo-Inositol [cytosol]
   Genes: BBOV_IV003170-t26_1-p1

2. Iron (III) transport via ABC system (FE3abc), EC 3.6.3.30
   ATP [cytosol] + Iron (Fe3+) [extracellular space] + H2O [cytosol] => ADP [cytosol] + Iron (Fe3+) [cytosol] + H+ [cytosol] + Phosphate [cytosol]
   Genes: BBOV_III009450-t26_1-p1

3. Na+/K+ Exchanging ATPase (NaKt_1), EC 3.6.3.9
   ATP [cytosol] + H2O [cytosol] + Potassium [extracellular space] + Sodium [cytosol] => ADP [cytosol] + H+ [cytosol] + Potassium [cytosol] + Sodium [extracellular space] + Phosphate [cytosol]
   Genes: BBOV_II005700-t26_1-p1

4. Potassium transport via uniport (facilitated diffusion) (Kt1)
   Potassium [extracellular space] => Potassium [cytosol]
   Genes: BBOV_II004900-t26_1-p1

5. Calcium efflux  via ABC system (CA2abc1), EC 3.6.3.8
   ATP [cytosol] + Calcium [cytosol] + H2O [cytosol] => ADP [cytosol] + Calcium [extracellular space] + H+ [cytosol] + Phosphate [cytosol]
   Genes: BBOV_II005700-t26_1-p1

6. Ferrichrome transport via ABC system (FERRICHabc)
   ATP [cytosol] + Ferrichrome C24H38FeN9O11 [extracellular space] + H2O [cytosol] => ADP [cytosol] + Ferrichrome C24H38FeN9O11 [cytosol] + H+ [cytosol] + Phosphate [cytosol]
   Genes: BBOV_III009450-t26_1-p1

7. Nitrite transport in via proton symport, reversible (NO2t2r)
   H+ [extracellular space] + Nitrite [extracellular space] => H+ [cytosol] + Nitrite [cytosol]
   Genes: BBOV_I000410-t26_1-p1

8. Zinc transport via ABC system (ZNabc), EC 3.6.3.5
   ATP [cytosol] + H2O [cytosol] + Zinc [extracellular space] => ADP [cytosol] + H+ [cytosol] + Phosphate [cytosol] + Zinc [cytosol]
   Genes: BBOV_III009450-t26_1-p1 or BBOV_IV008140-t26_1-p1

9. Iron  III  dicitrate transport via ABC system (FEDCabc)
   ATP [cytosol] + 2 Citrate [extracellular space] + Iron (Fe3+) [extracellular space] + H2O [cytosol] => ADP [cytosol] + 2 Citrate [cytosol] + Iron (Fe3+) [cytosol] + H+ [cytosol] + Phosphate [cytosol]
   Genes: BBOV_III009450-t26_1-p1

10. Oligo-cellulose transport via ABC system (CELabc)
   ATP [cytosol] + Cellulose (n=4 repeating units) [extracellular space] + H2O [cytosol] => ADP [cytosol] + Cellulose (n=4 repeating units) [cytosol] + H+ [cytosol] + Phosphate [cytosol]
   Genes: BBOV_III009450-t26_1-p1

11. Mannobiose transport via ABC transporter (MANBabc)
   ATP [cytosol] + H2O [cytosol] + Mannobiose (beta-1,4) [extracellular space] => ADP [cytosol] + H+ [cytosol] + Mannobiose (beta-1,4) [cytosol] + Phosphate [cytosol]
   Genes: BBOV_III009450-t26_1-p1

12. Iron (II) transport via ABC system (FE2abc)
   ATP [cytosol] + Fe2+ [extracellular space] + H2O [cytosol] => ADP [cytosol] + Fe2+ [cytosol] + H+ [cytosol] + Phosphate [cytosol]
   Genes: BBOV_I004580-t26_1-p1 or BBOV_IV004700-t26_1-p1

13. Magnesium transport via ABC system (MG2abc), EC 3.6.3.2
   ATP [cytosol] + H2O [cytosol] + Magnesium [extracellular space] => ADP [cytosol] + H+ [cytosol] + Magnesium [cytosol] + Phosphate [cytosol]
   Genes: BBOV_II005700-t26_1-p1

14. Manganese transport via ABC system (MNabc), EC 3.6.3.35
   ATP [cytosol] + H2O [cytosol] + Manganese [extracellular space] => ADP [cytosol] + H+ [cytosol] + Manganese [cytosol] + Phosphate [cytosol]
   Genes: BBOV_III009450-t26_1-p1 or BBOV_IV008140-t26_1-p1

15. H+-exporting ATPase (ATPS1), EC 3.6.3.6
   ATP [cytosol] + H2O [cytosol] + H+ [cytosol] => ADP [cytosol] + 2 H+ [extracellular space] + Phosphate [cytosol]
   Genes: (BBOV_III002130-t26_1-p1 and BBOV_IV005350-t26_1-p1 and BBOV_IV005830-t26_1-p1) or (BBOV_III002130-t26_1-p1 and BBOV_IV005350-t26_1-p1)

16. Cellobiose transport via ATP transporter (CELLBabc)
   ATP [cytosol] + Cellobiose [extracellular space] + H2O [cytosol] => ADP [cytosol] + Cellobiose [cytosol] + H+ [cytosol] + Phosphate [cytosol]
   Genes: BBOV_III009450-t26_1-p1

17. Oligo-cellulose (6) transport via ABC system (CEL6abc)
   ATP [cytosol] + Cellulose (n=6 repeating units) [extracellular space] + H2O [cytosol] => ADP [cytosol] + Cellulose (n=6 repeating units) [cytosol] + H+ [cytosol] + Phosphate [cytosol]
   Genes: BBOV_III009450-t26_1-p1

18. Mannotriose transport via ABC transporter (MANTRabc)
   ATP [cytosol] + H2O [cytosol] + Mannotriose (beta-1,4) [extracellular space] => ADP [cytosol] + H+ [cytosol] + Mannotriose (beta-1,4) [cytosol] + Phosphate [cytosol]
   Genes: BBOV_III009450-t26_1-p1

19. Mannotetraose transport via ABC transporter (MANTTRabc)
   ATP [cytosol] + H2O [cytosol] + Mannotetraose [extracellular space] => ADP [cytosol] + H+ [cytosol] + Mannotetraose [cytosol] + Phosphate [cytosol]
   Genes: BBOV_III009450-t26_1-p1

20. Nickel transport via ABC system (NIabc), EC 3.6.3.24
   ATP [cytosol] + H2O [cytosol] + Nickel [extracellular space] => ADP [cytosol] + H+ [cytosol] + Nickel [cytosol] + Phosphate [cytosol]

21. L-cysteine transport via ABC system (CYSabc), EC 3.6.3.21
   ATP [cytosol] + L-Cysteine [extracellular space] + H2O [cytosol] => ADP [cytosol] + L-Cysteine [cytosol] + H+ [cytosol] + Phosphate [cytosol]

22. Pyrophosphate energized proton pump (PPA_1), EC 3.6.1.1
   H2O [cytosol] + Diphosphate [cytosol] => H+ [extracellular space] + 2 Phosphate [cytosol]

23. ATP synthase three protons for one ATP (ATPS3r)
   ADP [cytosol] + 3 H+ [extracellular space] + Phosphate [cytosol] => ATP [cytosol] + H2O [cytosol] + 2 H+ [cytosol]

24. D galactose transport in via proton symport (GALt2)
   D-Galactose [extracellular space] + H+ [extracellular space] => D-Galactose [cytosol] + H+ [cytosol]

25. D-xylose transport in via proton symport (XYLt2)
   H+ [extracellular space] + D-Xylose [extracellular space] => H+ [cytosol] + D-Xylose [cytosol]

26. Phosphate transport in/out via three Na+ symporter (PIt7)
   3 Sodium [extracellular space] + Phosphate [extracellular space] => 3 Sodium [cytosol] + Phosphate [cytosol]

27. Taurine transport via ABC system (TAURabc), EC 3.6.3.36
   ATP [cytosol] + H2O [cytosol] + Taurine C2H7NO3S [extracellular space] => ADP [cytosol] + H+ [cytosol] + Phosphate [cytosol] + Taurine C2H7NO3S [cytosol]

28. Ferrichrome transport via ABC system (periplasm) (FECRMabcppc)
   ATP [cytosol] + Ferrichrome [extracellular space] + H2O [cytosol] => ADP [cytosol] + Ferrichrome [cytosol] + H+ [cytosol] + Phosphate [cytosol]
   Genes: BBOV_I003180-t26_1-p1

29. Phosphatidylglycerol transport via ABC system (n-C14:1, periplasm) (PG141abcppc)
   ATP [cytosol] + H2O [cytosol] + Phosphatidylglycerol (ditetradec-7-enoyl, n-C14:1) [cytosol] => ADP [cytosol] + H+ [cytosol] + Phosphatidylglycerol (ditetradec-7-enoyl, n-C14:1) [extracellular space] + Phosphate [cytosol]
   Genes: BBOV_I000600-t26_1-p1 or BBOV_III004900-t26_1-p1 or BBOV_IV004910-t26_1-p1

30. Phosphatidylglycerol transport via ABC system (n-C18:0, periplasm) (PG180abcppc)
   ATP [cytosol] + H2O [cytosol] + Phosphatidylglycerol (dioctadecanoyl, n-C18:0) [cytosol] => ADP [cytosol] + H+ [cytosol] + Phosphatidylglycerol (dioctadecanoyl, n-C18:0) [extracellular space] + Phosphate [cytosol]
   Genes: BBOV_I000600-t26_1-p1 or BBOV_III004900-t26_1-p1 or BBOV_IV004910-t26_1-p1

31. Cytochrome c oxidase, synechocystis (2 protons) (CYO1bpp_sync)
   2 Ferrocytochrome c6 [extracellular space] + 4 H+ [cytosol] + 0.5 O2 [extracellular space] => 2 Ferricytochrome c6 [extracellular space] + H2O [extracellular space] + 2 H+ [extracellular space]
   Genes: BBOV_VI000010-t26_1-p1

32. Phosphatidylglycerophosphate transport via ABC system (n-C14:0, periplasm) (PGP140abcppc)
   ATP [cytosol] + H2O [cytosol] + Phosphatidylglycerophosphate (ditetradecanoyl, n-C14:0) [cytosol] => ADP [cytosol] + H+ [cytosol] + Phosphatidylglycerophosphate (ditetradecanoyl, n-C14:0) [extracellular space] + Phosphate [cytosol]
   Genes: BBOV_I000600-t26_1-p1 or BBOV_III004900-t26_1-p1 or BBOV_IV004910-t26_1-p1

33. Ferroxamine transport via ABC system (periplasm) (FEOXAMabcppc)
   ATP [cytosol] + Generic ferrioxamine-Fe-III [extracellular space] + H2O [cytosol] => ADP [cytosol] + Generic ferrioxamine-Fe-III [cytosol] + H+ [cytosol] + Phosphate [cytosol]
   Genes: BBOV_I003180-t26_1-p1

34. Fatty-acid-CoA ligase (decanoate transport via vectoral Co-A coupling) (FACOAL100t2ppc)
   ATP [cytosol] + CoA [cytosol] + Decanoate (n-C10:0) [extracellular space] + H+ [extracellular space] => AMP [cytosol] + Decanoyl-CoA (n-C10:0CoA) [cytosol] + H+ [cytosol] + Diphosphate [cytosol]
   Genes: BBOV_III002500-t26_1-p1 or BBOV_III010400-t26_1-p1 or BBOV_IV000960-t26_1-p1

35. Fatty-acid-CoA ligase (hexadecenoate transport via vectoral Co-A coupling) (FACOAL161t2ppc)
   ATP [cytosol] + CoA [cytosol] + H+ [extracellular space] + Hexadecenoate (n-C16:1) [extracellular space] => AMP [cytosol] + H+ [cytosol] + Hexadecenoyl-CoA (n-C16:1CoA) [cytosol] + Diphosphate [cytosol]
   Genes: BBOV_III002500-t26_1-p1 or BBOV_III010400-t26_1-p1 or BBOV_IV000960-t26_1-p1

36. Core oligosaccharide lipid A transport via ABC system (periplasm) (COLIPAabcppc)
   ATP [cytosol] + Core oligosaccharide lipid A [cytosol] + H2O [cytosol] => ADP [cytosol] + Core oligosaccharide lipid A [extracellular space] + H+ [cytosol] + Phosphate [cytosol]
   Genes: BBOV_I000600-t26_1-p1 or BBOV_III004900-t26_1-p1 or BBOV_IV004910-t26_1-p1

37. Fatty-acid-CoA ligase (octadecanoate transport via vectoral Co-A coupling) (FACOAL180t2ppc)
   ATP [cytosol] + CoA [cytosol] + H+ [extracellular space] + Octadecanoate (n-C18:0) [extracellular space] => AMP [cytosol] + H+ [cytosol] + Diphosphate [cytosol] + Stearoyl-CoA (n-C18:0CoA) [cytosol]
   Genes: BBOV_III002500-t26_1-p1 or BBOV_III010400-t26_1-p1 or BBOV_IV000960-t26_1-p1

38. Coprogen transport via ABC system (periplasm) (CPGNabcppc)
   ATP [cytosol] + Coprogen [extracellular space] + H2O [cytosol] => ADP [cytosol] + Coprogen [cytosol] + H+ [cytosol] + Phosphate [cytosol]
   Genes: BBOV_I003180-t26_1-p1

39. CYO1 KT (CYO1_KTc)
   2 Ferricytochrome c [cytosol] + 2 H+ [cytosol] + Ubiquinol-8 [cytosol] => 2 Ferrocytochrome c C42H53FeN8O6S2 [cytosol] + 2 H+ [extracellular space] + Ubiquinone-8 [cytosol]
   Genes: BBOV_III009930-t26_1-p1 and BBOV_VI000060-t26_1-p1

40. Menaquinone cytochrome oxidoreductase (periplasmic) 3 proton translocated / 2e- (CYTMQOR3ppc)
   2 Ferricytochrome c [cytosol] + H+ [cytosol] + Menaquinol 8 [cytosol] => 2 Ferrocytochrome C [cytosol] + 3 H+ [extracellular space] + Menaquinone 8 [cytosol]
   Genes: BBOV_III009930-t26_1-p1

41. Iron (III) transport via ABC system (GTP) (periplasm) (FE3Gabcppc)
   Iron (Fe3+) [extracellular space] + GTP [cytosol] + H2O [cytosol] => Iron (Fe3+) [cytosol] + GDP [cytosol] + H+ [cytosol] + Phosphate [cytosol]
   Genes: BBOV_III000430-t26_1-p1

42. Ferric-dicitrate transport via ABC system (periplasm) (FE3HOXabcppc)
   ATP [cytosol] + Fe(III)hydroxamate [extracellular space] + H2O [cytosol] => ADP [cytosol] + Fe(III)hydroxamate [cytosol] + H+ [cytosol] + Phosphate [cytosol]
   Genes: BBOV_I003180-t26_1-p1

43. Fatty-acid-CoA ligase (dodecanoate transport via vectoral Co-A coupling) (FACOAL120t2ppc)
   ATP [cytosol] + CoA [cytosol] + Dodecanoate (n-C12:0) [extracellular space] + H+ [extracellular space] => AMP [cytosol] + Dodecanoyl-CoA (n-C12:0CoA) [cytosol] + H+ [cytosol] + Diphosphate [cytosol]
   Genes: BBOV_III002500-t26_1-p1 or BBOV_III010400-t26_1-p1 or BBOV_IV000960-t26_1-p1

44. Phosphatidate transport via ABC system (n-C14:1, periplasm) (PA141abcppc)
   ATP [cytosol] + H2O [cytosol] + 1,2-ditetradec-7-enoyl-sn-glycerol 3-phosphate [cytosol] => ADP [cytosol] + H+ [cytosol] + 1,2-ditetradec-7-enoyl-sn-glycerol 3-phosphate [extracellular space] + Phosphate [cytosol]
   Genes: BBOV_I000600-t26_1-p1 or BBOV_III004900-t26_1-p1 or BBOV_IV004910-t26_1-p1

45. Isethionate transport via ABC system (periplasm) (ISETACabcppc)
   ATP [cytosol] + H2O [cytosol] + Isethionic acid [extracellular space] => ADP [cytosol] + H+ [cytosol] + Isethionic acid [cytosol] + Phosphate [cytosol]
   Genes: BBOV_III005570-t26_1-p1

46. Fatty-acid-CoA ligase (octanoate transport via vectoral Co-A coupling) (FACOAL80t2ppc)
   ATP [cytosol] + CoA [cytosol] + H+ [extracellular space] + Octanoate (n-C8:0) [extracellular space] => AMP [cytosol] + H+ [cytosol] + Octanoyl-CoA (n-C8:0CoA) [cytosol] + Diphosphate [cytosol]
   Genes: BBOV_III002500-t26_1-p1 or BBOV_III010400-t26_1-p1 or BBOV_IV000960-t26_1-p1

47. Geobacter metallireucens modelified lipid A transport via ABC system (periplasm) (GM1LIPAabcppc)
   ATP [cytosol] + H2O [cytosol] + Heptosyl-glucosyl-heptosyl-heptosyl-kdo2-lipidA [cytosol] => ADP [cytosol] + H+ [cytosol] + Heptosyl-glucosyl-heptosyl-heptosyl-kdo2-lipidA [extracellular space] + Phosphate [cytosol]
   Genes: BBOV_III004900-t26_1-p1

48. Geobacter metallireucens modelified lipid A transport via ABC system (periplasm) (GM2LIPAabcppc)
   ATP [cytosol] + H2O [cytosol] + Heptosyl-glucosyl-heptosyl-heptosyl-kdo2-lipidA (glucosediamine) [cytosol] => ADP [cytosol] + H+ [cytosol] + Heptosyl-glucosyl-heptosyl-heptosyl-kdo2-lipidA (glucosediamine) [extracellular space] + Phosphate [cytosol]
   Genes: BBOV_III004900-t26_1-p1

49. Enterochelin transport2 via ABC system periplasm (FEENTER2tppc)
   ATP [cytosol] + Enterochelin [cytosol] + H2O [cytosol] => ADP [cytosol] + Enterochelin [extracellular space] + H+ [cytosol] + Phosphate [cytosol]
   Genes: BBOV_I003180-t26_1-p1

50. Phosphatidylethanolamine transport via ABC system (n-C16:0, periplasm) (PE160abcppc)
   ATP [cytosol] + H2O [cytosol] + Phosphatidylethanolamine (dihexadecanoyl, n-C16:0) [cytosol] => ADP [cytosol] + H+ [cytosol] + Phosphatidylethanolamine (dihexadecanoyl, n-C16:0) [extracellular space] + Phosphate [cytosol]
   Genes: BBOV_I000600-t26_1-p1 or BBOV_III004900-t26_1-p1 or BBOV_IV004910-t26_1-p1

51. Phosphatidylethanolamine transport via ABC system (n-C16:1, periplasm) (PE161abcppc)
   ATP [cytosol] + H2O [cytosol] + Phosphatidylethanolamine (dihexadec-9enoyl, n-C16:1) [cytosol] => ADP [cytosol] + H+ [cytosol] + Phosphatidylethanolamine (dihexadec-9enoyl, n-C16:1) [extracellular space] + Phosphate [cytosol]
   Genes: BBOV_I000600-t26_1-p1 or BBOV_III004900-t26_1-p1 or BBOV_IV004910-t26_1-p1

52. Phosphatidylglycerol transport via ABC system (n-C12:0, periplasm) (PG120abcppc)
   ATP [cytosol] + H2O [cytosol] + Phosphatidylglycerol (didodecanoyl, n-C12:0) [cytosol] => ADP [cytosol] + H+ [cytosol] + Phosphatidylglycerol (didodecanoyl, n-C12:0) [extracellular space] + Phosphate [cytosol]
   Genes: BBOV_I000600-t26_1-p1 or BBOV_III004900-t26_1-p1 or BBOV_IV004910-t26_1-p1

53. Phosphatidylglycerol transport via ABC system (n-C14:0, periplasm) (PG140abcppc)
   ATP [cytosol] + H2O [cytosol] + Phosphatidylglycerol (ditetradecanoyl, n-C14:0) [cytosol] => ADP [cytosol] + H+ [cytosol] + Phosphatidylglycerol (ditetradecanoyl, n-C14:0) [extracellular space] + Phosphate [cytosol]
   Genes: BBOV_I000600-t26_1-p1 or BBOV_III004900-t26_1-p1 or BBOV_IV004910-t26_1-p1

54. Phosphatidylglycerol transport via ABC system (n-C18:1, periplasm) (PG181abcppc)
   ATP [cytosol] + H2O [cytosol] + Phosphatidylglycerol (dioctadec-11-enoyl, n-C18:1) [cytosol] => ADP [cytosol] + H+ [cytosol] + Phosphatidylglycerol (dioctadec-11-enoyl, n-C18:1) [extracellular space] + Phosphate [cytosol]
   Genes: BBOV_I000600-t26_1-p1 or BBOV_III004900-t26_1-p1 or BBOV_IV004910-t26_1-p1

55. Phosphatidylglycerophosphate transport via ABC system (n-C16:1, periplasm) (PGP161abcppc)
   ATP [cytosol] + H2O [cytosol] + Phosphatidylglycerophosphate (dihexadec-9-enoyl, n-C16:1) [cytosol] => ADP [cytosol] + H+ [cytosol] + Phosphatidylglycerophosphate (dihexadec-9-enoyl, n-C16:1) [extracellular space] + Phosphate [cytosol]
   Genes: BBOV_I000600-t26_1-p1 or BBOV_III004900-t26_1-p1 or BBOV_IV004910-t26_1-p1

56. Phosphatidylglycerophosphate transport via ABC system (n-C18:0, periplasm) (PGP180abcppc)
   ATP [cytosol] + H2O [cytosol] + Phosphatidylglycerophosphate (dioctadecanoyl, n-C18:0) [cytosol] => ADP [cytosol] + H+ [cytosol] + Phosphatidylglycerophosphate (dioctadecanoyl, n-C18:0) [extracellular space] + Phosphate [cytosol]
   Genes: BBOV_I000600-t26_1-p1 or BBOV_III004900-t26_1-p1 or BBOV_IV004910-t26_1-p1

57. KDO(2)-lipid IV A transport via ABC system (periplasm) (K2L4Aabcppc)
   ATP [cytosol] + H2O [cytosol] + KDO(2)-lipid IV(A) [cytosol] => ADP [cytosol] + H+ [cytosol] + KDO(2)-lipid IV(A) [extracellular space] + Phosphate [cytosol]
   Genes: BBOV_I000600-t26_1-p1 or BBOV_III004900-t26_1-p1 or BBOV_IV004910-t26_1-p1

58. Phosphatidate transport via ABC system (n-C16:1, periplasm) (PA161abcppc)
   ATP [cytosol] + H2O [cytosol] + 1,2-dihexadec-9-enoyl-sn-glycerol 3-phosphate [cytosol] => ADP [cytosol] + H+ [cytosol] + 1,2-dihexadec-9-enoyl-sn-glycerol 3-phosphate [extracellular space] + Phosphate [cytosol]
   Genes: BBOV_I000600-t26_1-p1 or BBOV_III004900-t26_1-p1 or BBOV_IV004910-t26_1-p1

59. Phosphatidylethanolamine transport via ABC system (n-C14:1, periplasm) (PE141abcppc)
   ATP [cytosol] + H2O [cytosol] + Phosphatidylethanolamine (ditetradec-7-enoyl, n-C14:1) [cytosol] => ADP [cytosol] + H+ [cytosol] + Phosphatidylethanolamine (ditetradec-7-enoyl, n-C14:1) [extracellular space] + Phosphate [cytosol]
   Genes: BBOV_I000600-t26_1-p1 or BBOV_III004900-t26_1-p1 or BBOV_IV004910-t26_1-p1

60. Phosphatidylglycerol transport via ABC system (n-C16:1, periplasm) (PG161abcppc)
   ATP [cytosol] + H2O [cytosol] + Phosphatidylglycerol (dihexadec-9-enoyl, n-C16:1) [cytosol] => ADP [cytosol] + H+ [cytosol] + Phosphatidylglycerol (dihexadec-9-enoyl, n-C16:1) [extracellular space] + Phosphate [cytosol]
   Genes: BBOV_I000600-t26_1-p1 or BBOV_III004900-t26_1-p1 or BBOV_IV004910-t26_1-p1

61. Phosphatidylglycerophosphate transport via ABC system (n-C16:0, periplasm) (PGP160abcppc)
   ATP [cytosol] + H2O [cytosol] + Phosphatidylglycerophosphate (dihexadecanoyl, n-C16:0) [cytosol] => ADP [cytosol] + H+ [cytosol] + Phosphatidylglycerophosphate (dihexadecanoyl, n-C16:0) [extracellular space] + Phosphate [cytosol]
   Genes: BBOV_I000600-t26_1-p1 or BBOV_III004900-t26_1-p1 or BBOV_IV004910-t26_1-p1

62. Phosphatidylglycerophosphate transport via ABC system (n-C18:1, periplasm) (PGP181abcppc)
   ATP [cytosol] + H2O [cytosol] + Phosphatidylglycerophosphate (dioctadec-11-enoyl, n-C18:1) [cytosol] => ADP [cytosol] + H+ [cytosol] + Phosphatidylglycerophosphate (dioctadec-11-enoyl, n-C18:1) [extracellular space] + Phosphate [cytosol]
   Genes: BBOV_I000600-t26_1-p1 or BBOV_III004900-t26_1-p1 or BBOV_IV004910-t26_1-p1

63. Copper (Cu +1) ABC transporter (periplasm) (CU1abcppc)
   ATP [cytosol] + Cu+ [cytosol] + H2O [cytosol] => ADP [cytosol] + Cu+ [extracellular space] + H+ [cytosol] + Phosphate [cytosol]
   Genes: BBOV_IV003630-t26_1-p1

64. Lipid (cold) A transport via ABC system (periplasm) (LIPACabcppc)
   ATP [cytosol] + H2O [cytosol] + Cold adapted KDO(2)-lipid (A) [cytosol] => ADP [cytosol] + H+ [cytosol] + Cold adapted KDO(2)-lipid (A) [extracellular space] + Phosphate [cytosol]
   Genes: BBOV_I000600-t26_1-p1 or BBOV_III004900-t26_1-p1 or BBOV_IV004910-t26_1-p1

65. Lipid A transport via ABC system (periplasm) (LIPAabcppc)
   ATP [cytosol] + H2O [cytosol] + KDO(2)-lipid (A) [cytosol] => ADP [cytosol] + H+ [cytosol] + KDO(2)-lipid (A) [extracellular space] + Phosphate [cytosol]
   Genes: BBOV_I000600-t26_1-p1 or BBOV_III004900-t26_1-p1 or BBOV_IV004910-t26_1-p1

66. D-allose transport via ABC system (periplasm) (ALLabcppc)
   D-Allose [extracellular space] + ATP [cytosol] + H2O [cytosol] => ADP [cytosol] + D-Allose [cytosol] + H+ [cytosol] + Phosphate [cytosol]
   Genes: BBOV_III009450-t26_1-p1

67. Aerobactin transport via ABC system (periplasm) (ARBTNabcppc)
   Aerobactin [extracellular space] + ATP [cytosol] + H2O [cytosol] => ADP [cytosol] + Aerobactin [cytosol] + H+ [cytosol] + Phosphate [cytosol]
   Genes: BBOV_I003180-t26_1-p1

68. Phosphatidate transport via ABC system (n-C14:0, periplasm) (PA140abcppc)
   ATP [cytosol] + H2O [cytosol] + 1,2-ditetradecanoyl-sn-glycerol 3-phosphate [cytosol] => ADP [cytosol] + H+ [cytosol] + 1,2-ditetradecanoyl-sn-glycerol 3-phosphate [extracellular space] + Phosphate [cytosol]
   Genes: BBOV_I000600-t26_1-p1 or BBOV_III004900-t26_1-p1 or BBOV_IV004910-t26_1-p1

69. Butanesulfonate transport via ABC system (periplasm) (BUTSO3abcppc)
   ATP [cytosol] + Butanesulfonate [extracellular space] + H2O [cytosol] => ADP [cytosol] + Butanesulfonate [cytosol] + H+ [cytosol] + Phosphate [cytosol]
   Genes: BBOV_III005570-t26_1-p1

70. Phosphatidate transport via ABC system (n-C16:0, periplasm) (PA160abcppc)
   ATP [cytosol] + H2O [cytosol] + 1,2-dihexadecanoyl-sn-glycerol 3-phosphate [cytosol] => ADP [cytosol] + H+ [cytosol] + 1,2-dihexadecanoyl-sn-glycerol 3-phosphate [extracellular space] + Phosphate [cytosol]
   Genes: BBOV_I000600-t26_1-p1 or BBOV_III004900-t26_1-p1 or BBOV_IV004910-t26_1-p1

71. Phosphatidylethanolamine transport via ABC system (n-C14:0, periplasm) (PE140abcppc)
   ATP [cytosol] + H2O [cytosol] + Phosphatidylethanolamine (ditetradecanoyl, n-C14:0) [cytosol] => ADP [cytosol] + H+ [cytosol] + Phosphatidylethanolamine (ditetradecanoyl, n-C14:0) [extracellular space] + Phosphate [cytosol]
   Genes: BBOV_I000600-t26_1-p1 or BBOV_III004900-t26_1-p1 or BBOV_IV004910-t26_1-p1

72. Cytochrome c oxidase, synechocystis (2 protons periplasm) (CYO1b2pp_sync)
   4 H+ [cytosol] + 0.5 O2 [extracellular space] + 2 Plastocyanin(Cu+) [extracellular space] => H2O [extracellular space] + 2 H+ [extracellular space] + 2 Plastocyanin(Cu2+) [extracellular space]
   Genes: BBOV_VI000010-t26_1-p1

73. Phosphatidylglycerol transport via ABC system (n-C16:0, periplasm) (PG160abcppc)
   ATP [cytosol] + H2O [cytosol] + Phosphatidylglycerol (dihexadecanoyl, n-C16:0) [cytosol] => ADP [cytosol] + H+ [cytosol] + Phosphatidylglycerol (dihexadecanoyl, n-C16:0) [extracellular space] + Phosphate [cytosol]
   Genes: BBOV_I000600-t26_1-p1 or BBOV_III004900-t26_1-p1 or BBOV_IV004910-t26_1-p1

74. Chitobiose transport via PTS (CHITOBptsc)
   Chitobiose [extracellular space] + Phosphoenolpyruvate [cytosol] => Chitobiose-6-phosphate [cytosol] + Pyruvate [cytosol]
   Genes: BBOV_III005820-t26_1-p1

75. Phosphatidylglycerophosphate transport via ABC system (n-C12:0, periplasm) (PGP120abcppc)
   ATP [cytosol] + H2O [cytosol] + Phosphatidylglycerophosphate (didodecanoyl, n-C12:0) [cytosol] => ADP [cytosol] + H+ [cytosol] + Phosphatidylglycerophosphate (didodecanoyl, n-C12:0) [extracellular space] + Phosphate [cytosol]
   Genes: BBOV_I000600-t26_1-p1 or BBOV_III004900-t26_1-p1 or BBOV_IV004910-t26_1-p1

76. Phosphatidylglycerophosphate transport via ABC system (n-C14:1, periplasm) (PGP141abcppc)
   ATP [cytosol] + H2O [cytosol] + Phosphatidylglycerophosphate (ditetradec-7-enoyl, n-C14:1) [cytosol] => ADP [cytosol] + H+ [cytosol] + Phosphatidylglycerophosphate (ditetradec-7-enoyl, n-C14:1) [extracellular space] + Phosphate [cytosol]
   Genes: BBOV_I000600-t26_1-p1 or BBOV_III004900-t26_1-p1 or BBOV_IV004910-t26_1-p1

77. Phosphatidate transport via ABC system (n-C12:0, periplasm) (PA120abcppc)
   ATP [cytosol] + H2O [cytosol] + 1,2-didodecanoyl-sn-glycerol 3-phosphate [cytosol] => ADP [cytosol] + H+ [cytosol] + 1,2-didodecanoyl-sn-glycerol 3-phosphate [extracellular space] + Phosphate [cytosol]
   Genes: BBOV_I000600-t26_1-p1 or BBOV_III004900-t26_1-p1 or BBOV_IV004910-t26_1-p1

78. Phosphatidate transport via ABC system (n-C18:0, periplasm) (PA180abcppc)
   ATP [cytosol] + H2O [cytosol] + 1,2-dioctadecanoyl-sn-glycerol 3-phosphate [cytosol] => ADP [cytosol] + H+ [cytosol] + 1,2-dioctadecanoyl-sn-glycerol 3-phosphate [extracellular space] + Phosphate [cytosol]
   Genes: BBOV_I000600-t26_1-p1 or BBOV_III004900-t26_1-p1 or BBOV_IV004910-t26_1-p1

79. Phosphatidate transport via ABC system (n-C18:1, periplasm) (PA181abcppc)
   ATP [cytosol] + H2O [cytosol] + 1,2-dioctadec-11-enoyl-sn-glycerol 3-phosphate [cytosol] => ADP [cytosol] + H+ [cytosol] + 1,2-dioctadec-11-enoyl-sn-glycerol 3-phosphate [extracellular space] + Phosphate [cytosol]
   Genes: BBOV_I000600-t26_1-p1 or BBOV_III004900-t26_1-p1 or BBOV_IV004910-t26_1-p1

80. Fatty-acid-CoA ligase (tetradecanoate transport via vectoral Co-A coupling) (FACOAL140t2ppc)
   ATP [cytosol] + CoA [cytosol] + H+ [extracellular space] + Tetradecanoate (n-C14:0) [extracellular space] => AMP [cytosol] + H+ [cytosol] + Diphosphate [cytosol] + Tetradecanoyl-CoA (n-C14:0CoA) [cytosol]
   Genes: BBOV_III002500-t26_1-p1 or BBOV_III010400-t26_1-p1 or BBOV_IV000960-t26_1-p1

81. Fatty-acid-CoA ligase (tetradecenoate transport via vectoral Co-A coupling) (FACOAL141t2ppc)
   ATP [cytosol] + CoA [cytosol] + H+ [extracellular space] + Tetradecenoate (n-C14:1) [extracellular space] => AMP [cytosol] + H+ [cytosol] + Diphosphate [cytosol] + Tetradecenoyl-CoA (n-C14:1CoA) [cytosol]
   Genes: BBOV_III002500-t26_1-p1 or BBOV_III010400-t26_1-p1 or BBOV_IV000960-t26_1-p1

82. Fatty-acid-CoA ligase (hexadecanoate transport via vectoral Co-A coupling) (FACOAL160t2ppc)
   ATP [cytosol] + CoA [cytosol] + H+ [extracellular space] + Hexadecanoate (n-C16:0) [extracellular space] => AMP [cytosol] + H+ [cytosol] + Palmitoyl-CoA (n-C16:0CoA) [cytosol] + Diphosphate [cytosol]
   Genes: BBOV_III002500-t26_1-p1 or BBOV_III010400-t26_1-p1 or BBOV_IV000960-t26_1-p1

83. Fatty-acid-CoA ligase (octadecenoate transport via vectoral Co-A coupling) (FACOAL181t2ppc)
   ATP [cytosol] + CoA [cytosol] + H+ [extracellular space] + Octadecenoate (n-C18:1) [extracellular space] => AMP [cytosol] + H+ [cytosol] + Octadecenoyl-CoA (n-C18:1CoA) [cytosol] + Diphosphate [cytosol]
   Genes: BBOV_III002500-t26_1-p1 or BBOV_III010400-t26_1-p1 or BBOV_IV000960-t26_1-p1

84. Fatty-acid-CoA ligase (hexanoate transport via vectoral Co-A coupling) (FACOAL60t2ppc)
   ATP [cytosol] + CoA [cytosol] + H+ [extracellular space] + Hexanoate (n-C6:0) [extracellular space] => AMP [cytosol] + H+ [cytosol] + Hexanoyl-CoA (n-C6:0CoA) [cytosol] + Diphosphate [cytosol]
   Genes: BBOV_III002500-t26_1-p1 or BBOV_III010400-t26_1-p1 or BBOV_IV000960-t26_1-p1

85. Phosphatidylethanolamine transport via ABC system (n-C12:0, periplasm) (PE120abcppc)
   ATP [cytosol] + H2O [cytosol] + Phosphatidylethanolamine (didodecanoyl, n-C12:0) [cytosol] => ADP [cytosol] + H+ [cytosol] + Phosphatidylethanolamine (didodecanoyl, n-C12:0) [extracellular space] + Phosphate [cytosol]
   Genes: BBOV_I000600-t26_1-p1 or BBOV_III004900-t26_1-p1 or BBOV_IV004910-t26_1-p1

86. Phosphatidylethanolamine transport via ABC system (n-C18:0, periplasm) (PE180abcppc)
   ATP [cytosol] + H2O [cytosol] + Phosphatidylethanolamine (dioctadecanoyl, n-C18:0) [cytosol] => ADP [cytosol] + H+ [cytosol] + Phosphatidylethanolamine (dioctadecanoyl, n-C18:0) [extracellular space] + Phosphate [cytosol]
   Genes: BBOV_I000600-t26_1-p1 or BBOV_III004900-t26_1-p1 or BBOV_IV004910-t26_1-p1

87. Phosphatidylethanolamine transport via ABC system (n-C18:1, periplasm) (PE181abcppc)
   ATP [cytosol] + H2O [cytosol] + Phosphatidylethanolamine (dioctadec-11-enoyl, n-C18:1) [cytosol] => ADP [cytosol] + H+ [cytosol] + Phosphatidylethanolamine (dioctadec-11-enoyl, n-C18:1) [extracellular space] + Phosphate [cytosol]
   Genes: BBOV_I000600-t26_1-p1 or BBOV_III004900-t26_1-p1 or BBOV_IV004910-t26_1-p1

88. Protein_t
   protein [cytosol] => protein [extracellular]

89. Copper export via ATPase (Cut1), EC 3.6.3.4
   ATP [cytosol] + Copper [cytosol] + H2O [cytosol] => ADP [cytosol] + Copper [extracellular space] + H+ [cytosol] + Phosphate [cytosol]
   Genes: BBOV_I000770-t26_1-p1

90. Copper transport via ABC system (Cuabc), EC 3.6.3.4
   ATP [cytosol] + Copper [extracellular space] + H2O [cytosol] => ADP [cytosol] + Copper [cytosol] + H+ [cytosol] + Phosphate [cytosol]

91. Formate transport in via proton symport (FORt2)
   Formate [extracellular space] + H+ [extracellular space] => Formate [cytosol] + H+ [cytosol]
   Genes: BBOV_I000410-t26_1-p1

92. Formate transport out via proton antiport (FORt3)
   Formate [cytosol] + H+ [extracellular space] => Formate [extracellular space] + H+ [cytosol]
   Genes: BBOV_I000410-t26_1-p1

93. D ribose transport out via ABC system (RIBabc1)
   ATP [cytosol] + H2O [cytosol] + D-Ribose [cytosol] => ADP [cytosol] + H+ [cytosol] + Phosphate [cytosol] + D-Ribose [extracellular space]

94. D-ribose transport via ABC system (RIBabc), EC 3.6.3.17
   ATP [cytosol] + H2O [cytosol] + D-Ribose [extracellular space] => ADP [cytosol] + H+ [cytosol] + Phosphate [cytosol] + D-Ribose [cytosol]